AGORA2 Streptococcus pyogenes ATCC 10782, a genome-scale metabolic model of Streptococcus pyogenes ATCC 10782: subsystems with one or two reactions

Benzoate degradation
1. 4-oxalocrotonate tautomerase (2HMCOXT), EC 5.3.2.6
   2-Hydroxymuconate <=> 4-Oxalocrotonate  (cytosol)
   Genes: HMPREF0841_RS04625

Tryptophan metabolism
1. Acetyl Coenzyme A C-Acetyltransferase (ACACT1r), EC 2.3.1.9
   2 Acetyl-CoA <=> Acetoacetyl-CoA + CoA  (cytosol)
   Genes: (HMPREF0841_RS01000 or HMPREF0841_RS02565 or HMPREF0841_RS06435) or (HMPREF0841_RS06435 or HMPREF0841_RS02565 or HMPREF0841_RS01000)

Ascorbate and aldarate metabolism
1. L-ascorbate 6-phosphate lactonase (ASCBPL), EC 3.1.1.-
   L-ascorbate-6-phosphate + H2O => 3-keto-L-gulonate-6-phosphate + H+  (cytosol)
   Genes: HMPREF0841_RS01165

Beta-alanine metabolism
1. Aspartate 1-Decarboxylase (ASP1DC), EC 4.1.1.11, 4.1.1.15
   L-aspartate + H+ => beta-alanine + CO2  (cytosol)

Biotin metabolism
1. biotin-carboxyl-carrier-protein:carbon-dioxide ligase (ADP-forming) (BTNCLi)
   Holocarboxylase (biotin covalent bound to Lys residue of apoC) + ATP + Bicarbonate => ADP + Carboxybiotin-carboxyl-carrier protein + H+ + phosphate  (cytosol)
   Genes: HMPREF0841_RS07095 and HMPREF0841_RS05650 and unknown gene and HMPREF0841_RS07085

Heme synthesis
1. Coproporphyrinogen Oxidase (O2 Required) (CPPPGO), EC 1.3.3.3
   Coproporphyrinogen III + 2 H+ + O2 => 2 CO2 + 2 H2O + Protoporphyrinogen IX  (cytosol)
   Genes: HMPREF0841_RS04250

Nucleotide sugar metabolism
1. Glucose-1-Phosphate Thymidylyltransferase (G1PTT), EC 2.7.7.24
   dTTP + D-Glucose 1-phosphate + H+ => dTDP-glucose(2-) + Diphosphate  (cytosol)
   Genes: HMPREF0841_RS04110
2. DTDPglucose 4, 6-Dehydratase (TDPGDH), EC 4.2.1.46
   dTDP-glucose(2-) => dTDP-4-dehydro-6-deoxy-alpha-D-glucose(2-) + H2O  (cytosol)
   Genes: HMPREF0841_RS04120

Urea cycle
1. L-Glutamate 5-Semialdehyde Dehydratase (Spontaneous) (G5SADs)
   L-Glutamate 5-semialdehyde => 1-Pyrroline-5-carboxylate + H2O + H+  (cytosol)
2. ornithine carbamoyltransferase (OCBT), EC 2.1.3.3
   Carbamoyl phosphate + Ornithine <=> L-citrulline + H+ + phosphate  (cytosol)
   Genes: HMPREF0841_RS06130

Glycine, serine, alanine, and threonine metabolism
1. Glycine Hydroxymethyltransferase, Reversible (GHMT2r), EC 2.1.2.1
   L-serine + 5,6,7,8-Tetrahydrofolate <=> Glycine + H2O + 5,10-Methylenetetrahydrofolate  (cytosol)
   Genes: HMPREF0841_RS04655

tRNA Charging
1. Glutamyl-tRNA synthetase (GLUTRS), EC 6.1.1.17
   ATP + L-glutamate + tRNA (Glu) => AMP + L-Glutamyl-tRNA(Glu) + Diphosphate  (cytosol)
   Genes: HMPREF0841_RS01535

Miscellaneous
1. Carboxylic Acid Dissociation (H2CO3D), EC 4.2.1.1
   CO2 + H2O <=> H+ + Bicarbonate  (cytosol)
   Genes: HMPREF0841_RS01525

Lysine metabolism
1. L-2-Amino-6-oxopimelate conversion to 2,3,4,5-Tetrahydrodipicolinate (spontaneous) (L2A6ODs)
   L-2-Amino-6-oxopimelate => H2O + H+ + 2,3,4,5-Tetrahydrodipicolinate  (cytosol)

Unassigned
1. Oxaloacetate Decarboxylase (OAADC), EC 1.1.1.38, 1.1.1.40, 4.1.1.-, 4.1.1.3
   H+ + Oxaloacetate => CO2 + Pyruvate  (cytosol)
   Genes: HMPREF0841_RS04770 or HMPREF0841_RS04750
2. ATP:(R)-Glycerate 3-Phosphotransferase Ec:2.7.1.31 (r0339)
   ATP + D-glycerate => 3-Phospho-D-glycerate + ADP + H+  (cytosol)
   Genes: HMPREF0841_RS06955 or HMPREF0841_RS07755

Oxidative phosphorylation
1. Inorganic Diphosphatase (PPA), EC 3.6.1.1
   H2O + Diphosphate => H+ + 2 phosphate  (cytosol)
   Genes: HMPREF0841_RS02060

Lipoate metabolism
1. RE1944 (RE1944C), EC 2.3.1.65
   ATP + Lipoate <=> lipoyl-AMP(1-) + Diphosphate  (cytosol)
   Genes: HMPREF0841_RS04850 or HMPREF0841_RS04215

ROS detoxification
1. Superoxide Dismutase (SPODM), EC 1.15.1.1
   2 H+ + 2 superoxide => Hydrogen peroxide + O2  (cytosol)
   Genes: HMPREF0841_RS05800
2. hydrogen peroxide reductase (thioredoxin) (THIORDXi), EC 1.11.1.7
   Hydrogen peroxide + Reduced thioredoxin => 2 H2O + Oxidized thioredoxin  (cytosol)
   Genes: HMPREF0841_RS07415

Lipopolysaccharide biosynthesis
1. dTDP-4-dehydrorhamnose reductase, reversible (TDPDRRr), EC 1.1.1.133
   dTDP-4-dehydro-6-deoxy-L-mannose(2-) + H+ + NADPH <=> dTDP-L-rhamnose + NADP+  (cytosol)
   Genes: HMPREF0841_RS03480

Thiamine metabolism
1. thiazole phosphate synthesis (THZPSN)
   ATP + L-cysteine + 1-deoxy-D-xylulose 5-phosphate + L-tyrosine => 4-Hydroxy-benzyl alcohol + 4-Methyl-5-(2-phosphoethyl)-thiazole + L-alanine + AMP + CO2 + H2O + H+ + Diphosphate  (cytosol)
   Genes: unknown genes and HMPREF0841_RS04550
2. Thiamin Pyrophosphokinase (Ec 2.7.6.2) (TMDPK)
   ATP + Thiamin => AMP + H+ + Thiamine diphosphate  (cytosol)
   Genes: HMPREF0841_RS01645

Others
1. Peptide-methionine thioredoxin-disulfide S-oxidoreductase (TRDOXOX)
   H2O + Peptide-L-methionine + Oxidized thioredoxin <=> Peptide-L-methionine (R)-S-oxide + Reduced thioredoxin  (cytosol)
   Genes: HMPREF0841_RS04280 or HMPREF0841_RS06175

Sulfur metabolism
1. Thioredoxin reductase (EC 1.8.1.9) (TRDRr)
   H+ + NADPH + Oxidized thioredoxin <=> NADP+ + Reduced thioredoxin  (cytosol)
   Genes: HMPREF0841_RS06515 or HMPREF0841_RS03735

Tyrosine metabolism
1. Tyrosine Transaminase (TYRTA), EC 2.6.1.1, 2.6.1.5, 2.6.1.57, 2.6.1.9
   2-Oxoglutarate + L-tyrosine <=> 3-(4-hydroxyphenyl)pyruvate + L-glutamate  (cytosol)
   Genes: HMPREF0841_RS03005